Pathway: Fructose and mannose metabolism - Brachyspira pilosicoli 95/1000
KEGG pathway bpo00051
Organism: Brachyspira pilosicoli 95/1000 (Prokaryotes > Bacteria > Spirochaetota > Brachyspira)
The steps and any description are KEGG's general ones. This genome's genes are matched to them by orthology.
Class: Metabolism > Carbohydrate metabolism

## GDP-Man biosynthesis, Fru-6P => GDP-Man (module M01000, complete in this genome)
(1) D-Fructose 6-phosphate <=> D-Mannose 6-phosphate. D-Mannose 6-phosphate <=> D-Fructose 6-phosphate (R00772, EC 5.3.1.8). Catalysed by mannose-6-phosphate isomerase: manA (BP951000_0495).
(2) D-Mannose 6-phosphate <=> D-Mannose 1-phosphate (R01818, EC 5.4.2.8). Catalysed by phosphomannomutase: manB (BP951000_0107).
(3) D-Mannose 1-phosphate => GDP-mannose. GTP + D-Mannose 1-phosphate <=> Diphosphate + GDP-mannose (R00885, EC 2.7.7.13). Catalysed by mannose-1-phosphate guanylyltransferase: manC (BP951000_1709).

## GDP-L-Fuc biosynthesis, GDP-Man => GDP-L-Fuc (module M01016, complete in this genome)
(1) GDP-mannose => GDP-4-dehydro-6-deoxy-D-mannose. GDP-mannose <=> GDP-4-dehydro-6-deoxy-D-mannose + H2O (R00888, EC 4.2.1.47). Catalysed by GDPmannose 4,6-dehydratase: gmd (BP951000_1538).
(2) GDP-4-dehydro-6-deoxy-D-mannose => GDP-L-fucose. GDP-L-fucose + NADP+ <=> GDP-4-dehydro-6-deoxy-D-mannose + NADPH + H+ (R05692, EC 1.1.1.271). Catalysed by GDP-L-fucose synthase: wcaG (BP951000_1537).

## Further reactions
  D-Fructose => D-Fructose 6-phosphate. ATP + D-Fructose <=> ADP + D-Fructose 6-phosphate (R00760, EC 2.7.1.4). Catalysed by fructokinase: pfkB (BP951000_2131).
  D-Fructose 6-phosphate => D-Fructose 1,6-bisphosphate. ATP + D-Fructose 6-phosphate <=> ADP + D-Fructose 1,6-bisphosphate (R00756, EC 2.7.1.11). Catalysed by 6-phosphofructokinase 1: pfkA (BP951000_0897).
  D-Fructose 1,6-bisphosphate => D-Fructose 6-phosphate. D-Fructose 1,6-bisphosphate + H2O <=> D-Fructose 6-phosphate + Orthophosphate (R00762, EC 3.1.3.11). Catalysed by fructose-1,6-bisphosphatase III: BP951000_0870.
  D-Fructose 1,6-bisphosphate <=> D-Glyceraldehyde 3-phosphate. D-Fructose 1,6-bisphosphate <=> Glycerone phosphate + D-Glyceraldehyde 3-phosphate (R01068, EC 4.1.2.13). Catalysed by fructose-bisphosphate aldolase, class II: BP951000_1611.
  D-Glyceraldehyde 3-phosphate <=> Glycerone phosphate (R01015, EC 5.3.1.1). Catalysed by triosephosphate isomerase (TIM): tpiA (BP951000_0658).
  D-Fructose 1-phosphate <=> Glycerone phosphate + D-Glyceraldehyde (R02568, EC 4.1.2.13). Catalysed by fructose-bisphosphate aldolase, class II: BP951000_1611.
  D-Fructose 1-phosphate => D-Fructose 1,6-bisphosphate. ATP + D-Fructose 1-phosphate <=> ADP + D-Fructose 1,6-bisphosphate (R13203, EC 2.7.1.56). Catalysed by 1-phosphofructokinase: fruB (BP951000_1121).
  D-Fructose => D-Fructose 1-phosphate. Protein N(pi)-phospho-L-histidine + D-Fructose <=> Protein histidine + D-Fructose 1-phosphate (R03232, EC 2.7.1.202). Catalysed by fructose PTS system EIIA component: fruA (BP951000_1120).
  L-Rhamnulose => L-Rhamnulose 1-phosphate. ATP + L-Rhamnulose <=> ADP + L-Rhamnulose 1-phosphate (R03014, EC 2.7.1.5). Catalysed by rhamnulokinase: BP951000_0136.
  D-Sorbitol <=> D-Fructose. D-Sorbitol + NAD+ <=> D-Fructose + NADH + H+ (R00875, EC 1.1.1.14). Catalysed by L-iditol 2-dehydrogenase: BP951000_0494, srd (BP951000_2319).
  L-Fucose <=> L-Fuculose (R03163, EC 5.3.1.25, 5.3.1.3). Catalysed by L-fucose/D-arabinose isomerase: BP951000_0132.
  L-Fuculose 1-phosphate => (S)-Lactaldehyde + Glycerone phosphate. L-Fuculose 1-phosphate <=> Glycerone phosphate + (S)-Lactaldehyde (R02262, EC 4.1.2.17). Catalysed by L-fuculose-phosphate aldolase: BP951000_0137.
  D-Allose 6-phosphate <=> D-Allulose 6-phosphate (R09030, EC 5.3.1.6). Catalysed by ribose 5-phosphate isomerase B: rplB (BP951000_0180).

## Compounds on the reference map, across all species
D-Fructose 6-phosphate; D-Fructose; GDP-mannose; Glycerone phosphate; D-Glyceraldehyde 3-phosphate; D-Mannose; (S)-Lactate; L-Sorbose; alpha-D-Glucose; D-Mannose 6-phosphate; GDP-L-fucose; D-Fructose 1,6-bisphosphate; Mannitol; (S)-Lactaldehyde; Mannan; L-Rhamnose; D-Glyceraldehyde; D-Mannose 1-phosphate; D-Mannitol 1-phosphate; beta-D-Fructose 2,6-bisphosphate; D-Sorbitol; L-Rhamnulose; GDP-D-mannuronate; L-Fucose; D-Fructose 1-phosphate; Sorbitol 6-phosphate; L-Fuculose 1-phosphate; L-Rhamnulose 1-phosphate; GDP-4-dehydro-6-deoxy-D-mannose; Fructan; D-Allose; L-Fuconate; L-Fuculose; (Alginate)n; L-Rhamnonate; L-Rhamnofuranose; 1,4-beta-D-Mannan; Sorbose 1-phosphate; D-Allose 6-phosphate; GDP-6-deoxy-D-talose; L-Fucose 1-phosphate; L-Rhamnono-1,4-lactone; GDP-6-deoxy-D-mannose; beta-D-Fructose 2-phosphate; 2-Dehydro-3-deoxy-L-fuconate; 2-Dehydro-3-deoxy-L-rhamnonate; (beta-D-Mannuronate)n; Oligouronide with 4-deoxy-alpha-L-erythro-hex-4-enopyranuronosyl group; ADP-mannose; 2-(alpha-D-Mannosyl)-3-phosphoglycerate; 2-O-(alpha-D-Mannosyl)-D-glycerate; L-Fucono-1,5-lactone; D-Allulose 6-phosphate; 2,4-Diketo-3-deoxy-L-fuconate; beta-L-Fucopyranose

## Modules complete in this genome
  GDP-L-Fuc biosynthesis, GDP-Man => GDP-L-Fuc (M01016)
  GDP-Man biosynthesis, Fru-6P => GDP-Man (M01000)

## Related pathways
  Glycolysis / Gluconeogenesis; Galactose metabolism; Ascorbate and aldarate metabolism; Amino sugar and nucleotide sugar metabolism; Pyruvate metabolism
